One subsystem of Lactobacillus plantarum strain Lp813 (Tjmoutinho/Lactobacillus), a genome-scale metabolic model of Lactiplantibacillus plantarum: 9 reactions and 12 genes.
The model file names no subsystems; reactions are grouped by the subsystem or pathway that their identifiers have in BiGG, VMH, KEGG or MetaCyc, so a group may be only a fragment of its pathway.

1. D-sorbitol-6-phosphate:NAD 2-oxidoreductase, EC 1.1.1.140
   NAD + Sorbitol 6-phosphate <=> NADH + H+ + D-fructose-6-phosphate  (cytosol)
   Genes: 1590_._485_._peg_._3237 or 1590_._485_._peg_._3237

2. ATP:6-deoxy-L-galactose 1-phosphotransferase, EC 2.7.1.52
   ATP + L-Fucose <=> ADP + H+ + L-Fucose 1-phosphate  (cytosol)
   Genes: 1590_._485_._peg_._444

3. ATP:D-fructose 1-phosphotransferase, EC 2.7.1.3
   ATP + D-Fructose <=> ADP + H+ + D-fructose-1-phosphate  (cytosol)
   Genes: 1590_._485_._peg_._3136

4. ATP:D-fructose-1-phosphate 6-phosphotransferase, EC 2.7.1.56
   ATP + D-fructose-1-phosphate <=> ADP + H+ + D-fructose-1,6-bisphosphate  (cytosol)
   Genes: 1590_._485_._peg_._444 or 1590_._485_._peg_._2175

5. D-Fructose 1-phosphate D-glyceraldehyde-3-phosphate-lyase, EC 4.1.2.13
   D-fructose-1-phosphate <=> Glycerone-phosphate + D-Glyceraldehyde  (cytosol)
   Genes: 1590_._485_._peg_._1124

6. L-Rhamnulose-1-phosphate lactaldehyde-lyase, EC 4.1.2.19
   L-Rhamnulose 1-phosphate <=> Glycerone-phosphate + L-Lactaldehyde  (cytosol)
   Genes: 1590_._485_._peg_._1299 or (1590_._485_._peg_._2870 or 1590_._485_._peg_._700 or 1590_._485_._peg_._702)

7. ATP:D-glyceraldehyde 3-phosphotransferase, EC 2.7.1.28
   ATP + D-Glyceraldehyde <=> ADP + H+ + Glyceraldehyde3-phosphate  (cytosol)
   Genes: 1590_._485_._peg_._1891

8. L-Rhamnose ketol-isomerase, EC 5.3.1.14
   L-Rhamnose <=> L-Rhamnulose  (cytosol)
   Genes: 1590_._485_._peg_._1298 or 1590_._485_._peg_._1298

9. ATP:L-rhamnulose 1-phosphotransferase, EC 2.7.1.5
   ATP + L-Rhamnulose <=> ADP + H+ + L-Rhamnulose 1-phosphate  (cytosol)
   Genes: 1590_._485_._peg_._1296

Subsystem: Fructose and mannose metabolism